Degradation of aromatic compounds - Affinirhizobium gouqiense SSA5.23
KEGG pathway agou01220
Organism: Affinirhizobium gouqiense SSA5.23
Projected from a reference pathway through KEGG orthologs, so not all of it need apply to this organism.
Only part of this genome's gene assignments is listed here.
Class: Pathway map

Reactions
* 3,4-Dihydroxybenzoate => 3-Carboxy-cis,cis-muconate. 3,4-Dihydroxybenzoate + Oxygen <=> 3-Carboxy-cis,cis-muconate (R01631, EC 1.13.11.3). Catalysed by protocatechuate 3,4-dioxygenase, beta subunit: pcaH (QTJ18_07810).
* 4-Hydroxybenzoate => 3,4-Dihydroxybenzoate. 4-Hydroxybenzoate + Oxygen + NADPH + H+ <=> 3,4-Dihydroxybenzoate + NADP+ + H2O (R01298, EC 1.14.13.2). Catalysed by p-hydroxybenzoate 3-monooxygenase: pobA (QTJ18_07780).
